A KEGG organism pathway
Organism: Mycobacterium kiyosense (Prokaryotes > Bacteria > Actinomycetota > Mycobacterium)
Genes are placed on KEGG's reference pathway by orthology. The organism may not use every step.
Only part of this genome's gene assignments is listed here. (part 2 of 3)

## Further reactions
10-Formyltetrahydrofolate <=> 5,10-Methenyltetrahydrofolate. 5,10-Methenyltetrahydrofolate + H2O <=> 10-Formyltetrahydrofolate + H+ (R01655, EC 3.5.4.9). Catalysed by methylenetetrahydrofolate dehydrogenase (NADP+) / methenyltetrahydrofolate cyclohydrolase: folD (IWGMT90018_12030).
5,10-Methenyltetrahydrofolate <=> 5,10-Methylenetetrahydrofolate. 5,10-Methylenetetrahydrofolate + NADP+ <=> 5,10-Methenyltetrahydrofolate + NADPH (R01220, EC 1.5.1.5). Catalysed by methylenetetrahydrofolate dehydrogenase (NADP+) / methenyltetrahydrofolate cyclohydrolase: folD.
(2R)-3-Sulfolactate <=> 3-Sulfopyruvate. (2R)-3-Sulfolactate + NAD+ <=> 3-Sulfopyruvate + NADH + H+ (R07136, EC 1.1.1.37). Catalysed by malate dehydrogenase: mdh.
L-Aspartate <=> 4-Phospho-L-aspartate. ATP + L-Aspartate <=> ADP + 4-Phospho-L-aspartate (R00480, EC 2.7.2.4). Catalysed by aspartate kinase: ask (IWGMT90018_59510).
4-Phospho-L-aspartate <=> L-Aspartate 4-semialdehyde. L-Aspartate 4-semialdehyde + Orthophosphate + NADP+ <=> 4-Phospho-L-aspartate + NADPH + H+ (R02291, EC 1.2.1.11). Catalysed by aspartate-semialdehyde dehydrogenase: asd (IWGMT90018_59500).
3-Oxopropanoate <=> Acetyl-CoA. 3-Oxopropanoate + CoA + NAD+ <=> Acetyl-CoA + CO2 + NADH + H+ (R00705, EC 1.2.1.18, 1.2.1.27). Catalysed by malonate-semialdehyde dehydrogenase (acetylating) / methylmalonate-semialdehyde dehydrogenase: mmsA (IWGMT90018_10750).
3-Oxopropanoate <=> Acetyl-CoA. 3-Oxopropanoate + CoA + NADP+ <=> Acetyl-CoA + CO2 + NADPH + H+ (R00706, EC 1.2.1.18). Catalysed by malonate-semialdehyde dehydrogenase (acetylating) / methylmalonate-semialdehyde dehydrogenase: mmsA.
D-Fructose 6-phosphate <=> D-Fructose 1,6-bisphosphate. ATP + D-Fructose 6-phosphate <=> ADP + D-Fructose 1,6-bisphosphate (R00756, EC 2.7.1.11). Catalysed by 6-phosphofructokinase 2: pfkB (IWGMT90018_23020); ATP-dependent phosphofructokinase / diphosphate-dependent phosphofructokinase: pfkA (IWGMT90018_18370).
4-Isopropylbenzaldehyde <=> p-Cumate. 4-Isopropylbenzaldehyde + NAD+ + H2O <=> p-Cumate + NADH + H+ (R05235, EC 1.2.1.29). Catalysed by p-cumic aldehyde dehydrogenase: IWGMT90018_17030.
Benzyl alcohol <=> Benzaldehyde. Benzyl alcohol + NAD+ <=> Benzaldehyde + NADH + H+ (R01763, EC 1.1.1.90). Catalysed by aryl-alcohol dehydrogenase: IWGMT90018_01260.
Nitrite <=> Ammonia. Ammonia + 3 NAD+ + 2 H2O <=> Nitrite + 3 NADH + 3 H+ (R00787, EC 1.7.1.15). Catalysed by nitrite reductase (NADH) large subunit: nirB (IWGMT90018_05330); nitrite reductase (NADH) small subunit: nirD (IWGMT90018_05340).
Nitric oxide <=> Nitrous oxide. 2 Nitric oxide + 2 Ferrocytochrome c + 2 H+ <=> Nitrous oxide + 2 Ferricytochrome c + H2O (R00294, EC 1.7.2.5). Catalysed by nitric oxide reductase subunit B: IWGMT90018_15460.
Acetaldehyde <=> Acetate. Acetaldehyde + NAD+ + H2O <=> Acetate + NADH + H+ (R00710, EC 1.2.1.3). Catalysed by aldehyde dehydrogenase (NAD+): IWGMT90018_03720, IWGMT90018_04910, IWGMT90018_15920, IWGMT90018_41180, IWGMT90018_45320, IWGMT90018_45360, IWGMT90018_47090, IWGMT90018_48670, aldA (IWGMT90018_49400), IWGMT90018_54010, IWGMT90018_56050.
Acetaldehyde <=> Acetate. Acetaldehyde + NADP+ + H2O <=> Acetate + NADPH + H+ (R00711, EC 1.2.1.-). Catalysed by aldehyde dehydrogenase: IWGMT90018_07850.
Glycolate <=> Glyoxylate. Glycolate + Oxygen <=> Glyoxylate + Hydrogen peroxide (R00475, EC 1.1.3.15). Catalysed by glycolate dehydrogenase FAD-linked subunit: IWGMT90018_23480, IWGMT90018_47970.
Glycolate <=> Glyoxylate. Glycolate + Acceptor <=> Glyoxylate + Reduced acceptor (R00476, EC 1.1.99.14). Catalysed by glycolate dehydrogenase FAD-linked subunit: IWGMT90018_23480, IWGMT90018_47970.
Succinate + 2-Hydroxy-2,4-pentadienoate <=> 2-Hydroxy-6-oxonona-2,4-diene-1,9-dioate. 2-Hydroxy-2,4-pentadienoate + Succinate <=> 2-Hydroxy-6-oxonona-2,4-diene-1,9-dioate + H2O (R02603, EC 3.7.1.14). Catalysed by 2-hydroxy-6-oxonona-2,4-dienedioate hydrolase: IWGMT90018_02310, IWGMT90018_54260, IWGMT90018_54960.
(S)-Malate <=> Glyoxylate. (S)-Malate + CoA <=> Acetyl-CoA + H2O + Glyoxylate (R00472, EC 2.3.3.9). Catalysed by malate synthase: glcB (IWGMT90018_30120).
Pyruvate <=> Phosphoenolpyruvate. ATP + Pyruvate <=> ADP + Phosphoenolpyruvate (R00200, EC 2.7.1.40). Catalysed by pyruvate kinase: pyk (IWGMT90018_33320).
Phosphoenolpyruvate <=> Enolpyruvoyl-2-diphospho-5'-guanosine. Phosphoenolpyruvate + GTP <=> Enolpyruvoyl-2-diphospho-5'-guanosine + Diphosphate (R12646, EC 2.7.7.105). Catalysed by 2-phospho-L-lactate/phosphoenolpyruvate guanylyltransferase: cofC.
Enolpyruvoyl-2-diphospho-5'-guanosine + 7,8-Didemethyl-8-hydroxy-5-deazariboflavin <=> Dehydro coenzyme F420-0. Enolpyruvoyl-2-diphospho-5'-guanosine + 7,8-Didemethyl-8-hydroxy-5-deazariboflavin <=> GMP + Dehydro coenzyme F420-0 (R12648, EC 2.7.8.28). Catalysed by LPPG:FO 2-phospho-L-lactate transferase: cofD.
Dehydro coenzyme F420-0 <=> Coenzyme F420-0. Coenzyme F420-0 + FMN <=> Dehydro coenzyme F420-0 + Reduced FMN (R12720, EC 1.3.8.17). Catalysed by dehydro coenzyme F420 reductase / coenzyme F420-0:L-glutamate ligase / coenzyme F420-1:gamma-L-glutamate ligase: fbiB.
Pyruvate <=> Acetyl-CoA. Pyruvate + CoA + NAD+ <=> Acetyl-CoA + CO2 + NADH + H+ (R00209, EC 1.2.1.104). Catalysed by pyruvate dehydrogenase E1 component: aceE (IWGMT90018_24170); dihydrolipoyl dehydrogenase: lpdC (IWGMT90018_07890); pyruvate dehydrogenase E2 component (dihydrolipoyllysine-residue acetyltransferase): sucB (IWGMT90018_24670).
Pyruvate + Succinate semialdehyde <=> 2,4-Dihydroxyhept-2-enedioate. Succinate semialdehyde + Pyruvate <=> 2,4-Dihydroxyhept-2-enedioate (R01647, EC 4.1.2.52). Catalysed by 4-hydroxy-2-oxoheptanedioate aldolase: IWGMT90018_04050.
Succinate semialdehyde <=> Succinate. Succinate semialdehyde + NAD+ + H2O <=> Succinate + NADH + H+ (R00713, EC 1.2.1.16). Catalysed by succinate-semialdehyde dehydrogenase / glutarate-semialdehyde dehydrogenase: gabD1, gabD2.
Succinate semialdehyde <=> Succinate. Succinate semialdehyde + NADP+ + H2O <=> Succinate + NADPH + H+ (R00714, EC 1.2.1.16, 1.2.1.79). Catalysed by succinate-semialdehyde dehydrogenase / glutarate-semialdehyde dehydrogenase: gabD1, gabD2.
(S)-3-Hydroxybutanoyl-CoA <=> Acetoacetyl-CoA. (S)-3-Hydroxybutanoyl-CoA + NADP+ <=> Acetoacetyl-CoA + NADPH + H+ (R01976, EC 1.1.1.157). Catalysed by 3-hydroxybutyryl-CoA dehydrogenase: fadB2.
Oxaloacetate <=> Phosphoenolpyruvate. GTP + Oxaloacetate <=> GDP + Phosphoenolpyruvate + CO2 (R00431, EC 4.1.1.32). Catalysed by phosphoenolpyruvate carboxykinase (GTP): pckG (IWGMT90018_04600).
Oxaloacetate <=> Phosphoenolpyruvate. ITP + Oxaloacetate <=> IDP + Phosphoenolpyruvate + CO2 (R00726, EC 4.1.1.32). Catalysed by phosphoenolpyruvate carboxykinase (GTP): pckG.
L-Glutamate <=> L-Glutamine. 2 L-Glutamate + NADP+ <=> L-Glutamine + 2-Oxoglutarate + NADPH + H+ (R00114, EC 1.4.1.13). Catalysed by glutamate synthase (NADPH) large chain: gltB; glutamate synthase (NADPH) small chain: gltD.
L-Glutamate <=> 2-Oxoglutarate. L-Glutamate + NAD+ + H2O <=> 2-Oxoglutarate + Ammonia + NADH + H+ (R00243, EC 1.4.1.2). Catalysed by glutamate dehydrogenase: gdh (IWGMT90018_20040).
2-Oxoglutarate <=> Succinyl-CoA. 2-Oxoglutarate + CoA + NAD+ <=> Succinyl-CoA + CO2 + NADH + H+ (R08549, EC 1.2.1.105). Catalysed by dihydrolipoyl dehydrogenase: lpdC; multifunctional 2-oxoglutarate metabolism enzyme: IWGMT90018_48130.
L-Glutamate <=> 4-Aminobutanoate. L-Glutamate <=> 4-Aminobutanoate + CO2 (R00261, EC 4.1.1.15). Catalysed by glutamate decarboxylase: gadB (IWGMT90018_11130).
4-Aminobutanoate <=> Succinate semialdehyde. 4-Aminobutanoate + 2-Oxoglutarate <=> Succinate semialdehyde + L-Glutamate (R01648, EC 2.6.1.19). Catalysed by 4-aminobutyrate aminotransferase / (S)-3-amino-2-methylpropionate transaminase / 5-aminovalerate transaminase: gabT.
L-Glutamate <=> L-Glutamyl-tRNA(Glu). tRNA(Glu) + L-Glutamate + ATP <=> L-Glutamyl-tRNA(Glu) + Diphosphate + AMP (R05578, EC 6.1.1.17). Catalysed by glutamyl-tRNA synthetase: gltX (IWGMT90018_18640).
L-Glutamyl-tRNA(Glu) <=> (S)-4-Amino-5-oxopentanoate. L-Glutamyl-tRNA(Glu) + NADPH + H+ <=> (S)-4-Amino-5-oxopentanoate + tRNA(Glu) + NADP+ (R04109, EC 1.2.1.70). Catalysed by glutamyl-tRNA reductase: hemA (IWGMT90018_08380).
(S)-4-Amino-5-oxopentanoate <=> 5-Aminolevulinate. 5-Aminolevulinate <=> (S)-4-Amino-5-oxopentanoate (R02272, EC 5.4.3.8). Catalysed by glutamate-1-semialdehyde 2,1-aminomutase: hemL (IWGMT90018_08570).
5-Aminolevulinate <=> Porphobilinogen. 2 5-Aminolevulinate <=> Porphobilinogen + 2 H2O (R00036, EC 4.2.1.24). Catalysed by porphobilinogen synthase: hemB (IWGMT90018_08420).
Porphobilinogen <=> Hydroxymethylbilane. 4 Porphobilinogen + H2O <=> Hydroxymethylbilane + 4 Ammonia (R00084, EC 2.5.1.61). Catalysed by hydroxymethylbilane synthase: hemC (IWGMT90018_08390).
Hydroxymethylbilane <=> Uroporphyrinogen III. Hydroxymethylbilane <=> Uroporphyrinogen III + H2O (R03165, EC 4.2.1.75). Catalysed by uroporphyrinogen-III synthase: IWGMT90018_05370; uroporphyrinogen III methyltransferase / synthase: IWGMT90018_08400.
Uroporphyrinogen III <=> Precorrin 2. 2 S-Adenosyl-L-methionine + Uroporphyrinogen III <=> 2 S-Adenosyl-L-homocysteine + Precorrin 2 (R03194, EC 2.1.1.107). Catalysed by uroporphyrin-III C-methyltransferase / precorrin-2 dehydrogenase / sirohydrochlorin ferrochelatase: cysG (IWGMT90018_39420); uroporphyrinogen III methyltransferase / synthase: IWGMT90018_08400.
Precorrin 2 <=> Sirohydrochlorin. Precorrin 2 + NAD+ <=> Sirohydrochlorin + NADH + H+ (R03947, EC 1.3.1.76). Catalysed by uroporphyrin-III C-methyltransferase / precorrin-2 dehydrogenase / sirohydrochlorin ferrochelatase: cysG.
Isocitrate <=> Glyoxylate. Isocitrate <=> Succinate + Glyoxylate (R00479, EC 4.1.3.1). Catalysed by isocitrate/methylisocitrate lyase: aceA_1, aceA_2.
3-Phospho-D-glycerate <=> 3-Phosphonooxypyruvate. 3-Phospho-D-glycerate + NAD+ <=> 3-Phosphonooxypyruvate + NADH + H+ (R01513, EC 1.1.1.95). Catalysed by D-3-phosphoglycerate dehydrogenase / 2-oxoglutarate reductase: serA (IWGMT90018_18570).
D-Fructose 6-phosphate <=> D-Erythrose 4-phosphate. D-Fructose 6-phosphate + Orthophosphate <=> Acetyl phosphate + D-Erythrose 4-phosphate + H2O (R00761, EC 4.1.2.22). Catalysed by xylulose-5-phosphate/fructose-6-phosphate phosphoketolase: xfp (IWGMT90018_29900).
D-Fructose 6-phosphate <=> D-Fructose 1,6-bisphosphate. Diphosphate + D-Fructose 6-phosphate <=> Orthophosphate + D-Fructose 1,6-bisphosphate (R00764, EC 2.7.1.90). Catalysed by ATP-dependent phosphofructokinase / diphosphate-dependent phosphofructokinase: pfkA.
D-Ribose 5-phosphate <=> 5-Phospho-alpha-D-ribose 1-diphosphate. ATP + D-Ribose 5-phosphate <=> AMP + 5-Phospho-alpha-D-ribose 1-diphosphate (R01049, EC 2.7.6.1). Catalysed by ribose-phosphate pyrophosphokinase: prs (IWGMT90018_51380).
L-Serine <=> O-Acetyl-L-serine. L-Serine + Acetyl-CoA <=> O-Acetyl-L-serine + CoA (R00586, EC 2.3.1.30). Catalysed by serine O-acetyltransferase: cysE (IWGMT90018_21590), IWGMT90018_51540.
Hydrogen sulfide + O-Acetyl-L-serine <=> Acetate + L-Cysteine. O-Acetyl-L-serine + Hydrogen sulfide <=> L-Cysteine + Acetate (R00897, EC 2.5.1.47). Catalysed by cysteine synthase: cysK (IWGMT90018_21600), IWGMT90018_58890.
L-Serine <=> 5,10-Methylenetetrahydromethanopterin. L-Serine + 5,6,7,8-Tetrahydromethanopterin <=> 5,10-Methylenetetrahydromethanopterin + Glycine + H2O (R09099, EC 2.1.2.1). Catalysed by glycine hydroxymethyltransferase: glyA, glyA1.
2-Phospho-D-glycerate <=> 3-Phospho-D-glycerate (R01518, EC 5.4.2.11). Catalysed by 2,3-bisphosphoglycerate-dependent phosphoglycerate mutase: gpmA (IWGMT90018_08170).
alpha-D-Glucose 6-phosphate <=> beta-D-Fructose 6-phosphate (R02740, EC 5.3.1.9). Catalysed by glucose-6-phosphate isomerase: pgi.
Homogentisate <=> 4-Maleylacetoacetate. Homogentisate + Oxygen <=> 4-Maleylacetoacetate (R02519, EC 1.13.11.5). Catalysed by homogentisate 1,2-dioxygenase: hmgA_1 (IWGMT90018_15310), hmgA_2 (IWGMT90018_44930).
4-Hydroxybenzoate <=> Phenol. 4-Hydroxybenzoate <=> Phenol + CO2 (R01238, EC 4.1.1.61). Catalysed by flavin prenyltransferase: IWGMT90018_31140.
Phenol <=> Phenolic phosphate. Phenol + ATP + H2O <=> Phenolic phosphate + AMP + Orthophosphate (R05625, EC 2.7.1.238). Catalysed by phenol phosphorylase subunit beta: IWGMT90018_46640.
3,4-Dihydroxybenzoate <=> 3-Carboxy-cis,cis-muconate. 3,4-Dihydroxybenzoate + Oxygen <=> 3-Carboxy-cis,cis-muconate (R01631, EC 1.13.11.3). Catalysed by protocatechuate 3,4-dioxygenase, alpha subunit: pcaG (IWGMT90018_37130); protocatechuate 3,4-dioxygenase, beta subunit: pcaH (IWGMT90018_37140).
Formate <=> CO2. Formate + NAD+ <=> H+ + CO2 + NADH (R00519, EC 1.17.1.9). Catalysed by formate dehydrogenase: IWGMT90018_05130; formate dehydrogenase major subunit: IWGMT90018_02120, IWGMT90018_02130; formate dehydrogenase iron-sulfur subunit: IWGMT90018_02140.
2,3-Dihydroxybenzoate <=> Catechol. 2,3-Dihydroxybenzoate <=> Catechol + CO2 (R00821, EC 4.1.1.46). Catalysed by 2,3-dihydroxybenzoate decarboxylase: IWGMT90018_01090.
Formaldehyde <=> Formate. Formaldehyde + NAD+ + H2O <=> Formate + NADH + H+ (R00604, EC 1.2.1.46). Catalysed by glutathione-independent formaldehyde dehydrogenase: IWGMT90018_17640.
S-(Hydroxymethyl)glutathione <=> S-Formylglutathione. S-(Hydroxymethyl)glutathione + NAD+ <=> S-Formylglutathione + NADH + H+ (R06983, EC 1.1.1.284). Catalysed by S-(hydroxymethyl)glutathione dehydrogenase / alcohol dehydrogenase: IWGMT90018_56150.
D-Gluconic acid <=> 6-Phospho-D-gluconate. ATP + D-Gluconic acid <=> ADP + 6-Phospho-D-gluconate (R01737, EC 2.7.1.12). Catalysed by gluconokinase: aroK_1 (IWGMT90018_27630).
L-Aspartate 4-semialdehyde <=> (2S,4S)-4-Hydroxy-2,3,4,5-tetrahydrodipicolinate. L-Aspartate 4-semialdehyde + Pyruvate <=> (2S,4S)-4-Hydroxy-2,3,4,5-tetrahydrodipicolinate + H2O (R10147, EC 4.3.3.7). Catalysed by 4-hydroxy-tetrahydrodipicolinate synthase: dapA2 (IWGMT90018_16580), dapA (IWGMT90018_38660), IWGMT90018_42060.
3-Hydroxypimeloyl-CoA <=> 3-Oxopimeloyl-CoA. 3-Hydroxypimeloyl-CoA + NAD+ <=> 3-Oxopimeloyl-CoA + NADH + H+ (R05305, EC 1.1.1.35). Catalysed by 3-hydroxyacyl-CoA dehydrogenase / enoyl-CoA hydratase / 3-hydroxybutyryl-CoA epimerase: fadB.
3-Oxopimeloyl-CoA <=> Glutaryl-CoA. 3-Oxopimeloyl-CoA + CoA <=> Glutaryl-CoA + Acetyl-CoA (R05586, EC 2.3.1.16). Catalysed by acetyl-CoA acyltransferase: ltp1_1, ltp1_2, IWGMT90018_46430, IWGMT90018_49380, IWGMT90018_54480, IWGMT90018_62320.
Ammonia <=> L-Glutamine. ATP + L-Glutamate + Ammonia <=> ADP + Orthophosphate + L-Glutamine (R00253, EC 6.3.1.2). Catalysed by glutamine synthetase: glnA1_1 (IWGMT90018_16890), glnA2 (IWGMT90018_24560), glnA1_2 (IWGMT90018_24600), glnA3 (IWGMT90018_29660), IWGMT90018_31600, glnA4 (IWGMT90018_39730).
Acrylic acid <=> Acrylamide. Acrylic acid + Ammonia <=> Acrylamide + H2O (R05551, EC 3.5.1.4). Catalysed by amidase: IWGMT90018_01620, IWGMT90018_09310, amiA2 (IWGMT90018_21270), amiB2 (IWGMT90018_47890).
3'-Phosphoadenylyl sulfate <=> Adenylyl sulfate. 3'-Phosphoadenylyl sulfate + H2O <=> Adenylyl sulfate + Orthophosphate (R00508, EC 3.1.3.7). Catalysed by 3'(2'), 5'-bisphosphate nucleotidase: IWGMT90018_23200, cysQ (IWGMT90018_26730); bifunctional oligoribonuclease and PAP phosphatase NrnA: nrnA (IWGMT90018_39320).
O-Succinyl-L-homoserine + Hydrogen sulfide <=> L-Homocysteine + Succinate (R01288, EC 2.5.1.48, 2.5.1.-). Catalysed by cystathionine gamma-synthase: IWGMT90018_16690, metB (IWGMT90018_50560); O-succinylhomoserine sulfhydrylase: metZ (IWGMT90018_06900).
Hydrogen sulfide <=> Polysulfide. n Hydrogen sulfide + n Quinone <=> Polysulfide + n Hydroquinone (R10152, EC 1.8.5.4). Catalysed by sulfide:quinone oxidoreductase: IWGMT90018_26370.
Methanethiol <=> Dimethyl sulfide. S-Adenosyl-L-methionine + Methanethiol <=> S-Adenosyl-L-homocysteine + Dimethyl sulfide (R11546, EC 2.1.1.334). Catalysed by methanethiol S-methyltransferase: IWGMT90018_13550.
Thiosulfate <=> Sulfite. Thiosulfate + Cyanide ion <=> Sulfite + Thiocyanate (R01931, EC 2.8.1.1). Catalysed by thiosulfate/3-mercaptopyruvate sulfurtransferase: sseA (IWGMT90018_12910), sseB (IWGMT90018_23370), cysA1 (IWGMT90018_55500).
D-Glucose 1-phosphate <=> UDP-glucose. UTP + D-Glucose 1-phosphate <=> Diphosphate + UDP-glucose (R00289, EC 2.7.7.9). Catalysed by UTP--glucose-1-phosphate uridylyltransferase: galU (IWGMT90018_52100).
UDP-glucose <=> UDP-glucuronate. UDP-glucose + H2O + 2 NAD+ <=> UDP-glucuronate + 2 NADH + 2 H+ (R00286, EC 1.1.1.22). Catalysed by UDPglucose 6-dehydrogenase: udgA (IWGMT90018_06150).
O-Phospho-L-serine <=> L-Serine. O-Phospho-L-serine + H2O <=> L-Serine + Orthophosphate (R00582, EC 3.1.3.3). Catalysed by phosphoserine phosphatase: serB2 (IWGMT90018_17710).
Ethanol <=> Acetaldehyde. Ethanol + NADP+ <=> Acetaldehyde + NADPH + H+ (R00746, EC 1.1.1.2). Catalysed by alcohol dehydrogenase (NADP+): adhC (IWGMT90018_17680).
Ethanol <=> Acetaldehyde. Ethanol + NAD+ <=> Acetaldehyde + NADH + H+ (R00754, EC 1.1.1.1). Catalysed by S-(hydroxymethyl)glutathione dehydrogenase / alcohol dehydrogenase: IWGMT90018_56150; alcohol dehydrogenase, propanol-preferring: adhA (IWGMT90018_29940).
D-Fructose 1-phosphate <=> Glycerone phosphate. D-Fructose 1-phosphate <=> Glycerone phosphate + D-Glyceraldehyde (R02568, EC 4.1.2.13). Catalysed by fructose-bisphosphate aldolase, class II: fba.
alpha-D-Glucose <=> beta-D-Glucose (R01602, EC 5.1.3.3). Catalysed by aldose 1-epimerase: IWGMT90018_06660.
beta-D-Glucose <=> beta-D-Glucose 6-phosphate. ATP + beta-D-Glucose <=> ADP + beta-D-Glucose 6-phosphate (R01600, EC 2.7.1.2). Catalysed by glucokinase: IWGMT90018_09820.
beta-D-Glucose <=> beta-D-Glucose 6-phosphate. Polyphosphate + beta-D-Glucose <=> Polyphosphate + beta-D-Glucose 6-phosphate (R02187, EC 2.7.1.63). Catalysed by polyphosphate glucokinase: ppgK (IWGMT90018_38220).
alpha-D-Glucose <=> alpha-D-Glucose 6-phosphate. ATP + alpha-D-Glucose <=> ADP + alpha-D-Glucose 6-phosphate (R01786, EC 2.7.1.2). Catalysed by glucokinase: IWGMT90018_09820.
alpha-D-Glucose <=> alpha-D-Glucose 6-phosphate. Polyphosphate + alpha-D-Glucose <=> Polyphosphate + alpha-D-Glucose 6-phosphate (R02189, EC 2.7.1.63). Catalysed by polyphosphate glucokinase: ppgK.
D-Glucose 1-phosphate <=> alpha-D-Glucose 6-phosphate (R00959, EC 5.4.2.2). Catalysed by phosphoglucomutase: pgmA (IWGMT90018_17080).
Butanal <=> Butanoyl-CoA. Butanal + CoA + NAD+ <=> Butanoyl-CoA + NADH + H+ (R01172, EC 1.2.1.10). Catalysed by acetaldehyde dehydrogenase: mhpF_1, mhpF_2.
Butanoyl-CoA <=> Crotonoyl-CoA. Butanoyl-CoA + FAD <=> FADH2 + Crotonoyl-CoA (R01175, EC 1.3.8.1). Catalysed by butyryl-CoA dehydrogenase: bcd2 (IWGMT90018_45970).
myo-Inositol <=> 2,4,6/3,5-Pentahydroxycyclohexanone. myo-Inositol + NAD+ <=> 2,4,6/3,5-Pentahydroxycyclohexanone + NADH + H+ (R01183, EC 1.1.1.18). Catalysed by myo-inositol 2-dehydrogenase / D-chiro-inositol 1-dehydrogenase: iolG (IWGMT90018_05010).
Benzoyl phosphate <=> Benzoate. Benzoyl phosphate + H2O <=> Benzoate + Orthophosphate (R01421, EC 3.6.1.7). Catalysed by acylphosphatase: acyP (IWGMT90018_40370).
Cholesterol <=> Cholest-4-en-3-one. Cholesterol + Oxygen <=> Cholest-4-en-3-one + Hydrogen peroxide (R01459, EC 1.1.3.6). Catalysed by cholesterol oxidase: choD (IWGMT90018_11520), IWGMT90018_35760.
Cholest-4-en-3-one <=> Delta4-Dafachronic acid. Cholest-4-en-3-one + 6 Reduced ferredoxin + 6 H+ + 3 Oxygen <=> Delta4-Dafachronic acid + 6 Oxidized ferredoxin + 4 H2O (R11357, EC 1.14.15.29). Catalysed by cholest-4-en-3-one 26-monooxygenase: IWGMT90018_09400, IWGMT90018_29370, IWGMT90018_44430, IWGMT90018_57170.
Delta4-Dafachronic acid <=> (25S)-3-Oxocholest-4-en-26-oyl-CoA. ATP + Delta4-Dafachronic acid + CoA <=> AMP + Diphosphate + (25S)-3-Oxocholest-4-en-26-oyl-CoA (R10770, EC 6.2.1.42). Catalysed by 3-oxocholest-4-en-26-oate---CoA ligase: IWGMT90018_37230, IWGMT90018_41910, IWGMT90018_41990, fadD19 (IWGMT90018_56700).
Cholest-4-en-3-one <=> (25R)-3-Oxocholest-4-en-26-oate. Cholest-4-en-3-one + 6 Reduced [2Fe-2S] ferredoxin + 3 Oxygen <=> (25R)-3-Oxocholest-4-en-26-oate + 6 Oxidized [2Fe-2S] ferredoxin + 4 H2O (R11361, EC 1.14.15.28). Catalysed by cholest-4-en-3-one 26-monooxygenase: cyp142 (IWGMT90018_01530), IWGMT90018_56770.
(25R)-3-Oxocholest-4-en-26-oate <=> (25R)-3-Oxocholest-4-en-26-oyl-CoA. (25R)-3-Oxocholest-4-en-26-oate + ATP + CoA <=> (25R)-3-Oxocholest-4-en-26-oyl-CoA + AMP + Diphosphate (R13461, EC 6.2.1.42). Catalysed by 3-oxocholest-4-en-26-oate---CoA ligase: IWGMT90018_37230, IWGMT90018_41910, IWGMT90018_41990, fadD19.
Pyridoxine <=> Pyridoxal. Pyridoxine + NADP+ <=> Pyridoxal + NADPH + H+ (R01708, EC 1.1.1.65). Catalysed by pyridoxine 4-dehydrogenase: IWGMT90018_15350, IWGMT90018_36980.
Pyridoxamine <=> Pyridoxal. Pyridoxamine + H2O + Oxygen <=> Pyridoxal + Ammonia + Hydrogen peroxide (R01710, EC 1.4.3.5). Catalysed by pyridoxamine 5'-phosphate oxidase: pdxH (IWGMT90018_53290).
Pyridoxine <=> Pyridoxal. Pyridoxine + Oxygen <=> Pyridoxal + Hydrogen peroxide (R01711, EC 1.4.3.5). Catalysed by pyridoxamine 5'-phosphate oxidase: pdxH.
L-Homoserine <=> O-Phospho-L-homoserine. ATP + L-Homoserine <=> ADP + O-Phospho-L-homoserine (R01771, EC 2.7.1.39). Catalysed by homoserine kinase: thrB (IWGMT90018_42810).
O-Phospho-L-homoserine <=> L-Threonine. O-Phospho-L-homoserine + H2O <=> L-Threonine + Orthophosphate (R01466, EC 4.2.3.1). Catalysed by threonine synthase: thrC (IWGMT90018_42820).
L-Homoserine <=> L-Aspartate 4-semialdehyde. L-Homoserine + NAD+ <=> L-Aspartate 4-semialdehyde + NADH + H+ (R01773, EC 1.1.1.3). Catalysed by homoserine dehydrogenase: hom (IWGMT90018_42830).
L-Homoserine <=> L-Aspartate 4-semialdehyde. L-Homoserine + NADP+ <=> L-Aspartate 4-semialdehyde + NADPH + H+ (R01775, EC 1.1.1.3). Catalysed by homoserine dehydrogenase: hom.
L-Homoserine <=> O-Succinyl-L-homoserine. Succinyl-CoA + L-Homoserine <=> CoA + O-Succinyl-L-homoserine (R01777, EC 2.3.1.46). Catalysed by homoserine O-acetyltransferase/O-succinyltransferase: metX (IWGMT90018_12130).
Androstenedione <=> Androsta-1,4-diene-3,17-dione. Androstenedione + Acceptor <=> Androsta-1,4-diene-3,17-dione + Reduced acceptor (R09884, EC 1.3.99.4). Catalysed by 3-oxosteroid 1-dehydrogenase: IWGMT90018_12960, IWGMT90018_30820, IWGMT90018_54910, IWGMT90018_56980.
Androsta-1,4-diene-3,17-dione <=> 9alpha-Hydroxyandrosta-1,4-diene-3,17-dione. Androsta-1,4-diene-3,17-dione + 2 Reduced ferredoxin + 2 H+ + Oxygen <=> 9alpha-Hydroxyandrosta-1,4-diene-3,17-dione + 2 Oxidized ferredoxin + H2O (R09860, EC 1.14.15.30). Catalysed by 3-ketosteroid 9alpha-monooxygenase subunit A: IWGMT90018_16290, IWGMT90018_22640, kshA (IWGMT90018_56870); 3-ketosteroid 9alpha-monooxygenase subunit B: hmp (IWGMT90018_57530).
3-Hydroxy-9,10-secoandrosta-1,3,5(10)-triene-9,17-dione <=> 3,4-Dihydroxy-9,10-secoandrosta-1,3,5(10)-triene-9,17-dione. 3-Hydroxy-9,10-secoandrosta-1,3,5(10)-triene-9,17-dione + Reduced FMN + Oxygen <=> 3,4-Dihydroxy-9,10-secoandrosta-1,3,5(10)-triene-9,17-dione + FMN + H2O (R09819, EC 1.14.14.12). Catalysed by 3-hydroxy-9,10-secoandrosta-1,3,5(10)-triene-9,17-dione monooxygenase: IWGMT90018_14620, IWGMT90018_22870, IWGMT90018_57510.
3,4-Dihydroxy-9,10-secoandrosta-1,3,5(10)-triene-9,17-dione <=> 3-Hydroxy-5,9,17-trioxo-4,5:9,10-disecoandrosta-1(10),2-dien-4-oate. 3,4-Dihydroxy-9,10-secoandrosta-1,3,5(10)-triene-9,17-dione + Oxygen <=> 3-Hydroxy-5,9,17-trioxo-4,5:9,10-disecoandrosta-1(10),2-dien-4-oate (R04597, EC 1.13.11.25). Catalysed by 3,4-dihydroxy-9,10-secoandrosta-1,3,5(10)-triene-9,17-dione 4,5-dioxygenase: IWGMT90018_22860, hsaC (IWGMT90018_57490).

The pathway described above: Microbial metabolism in diverse environments - Mycobacterium kiyosense
KEGG pathway mky01120
